Pathway: Pyruvate metabolism - Caulobacter vibrioides CB15
KEGG pathway ccr00620
Organism: Caulobacter vibrioides CB15 (Prokaryotes > Bacteria > Alphaproteobacteria > Caulobacter)
Projected from a reference pathway through KEGG orthologs, so not all of it need apply to this organism.
Class: Metabolism > Carbohydrate metabolism

Pyruvate oxidation, pyruvate => acetyl-CoA (module M00307, complete in this genome)
(1) Pyruvate + Thiamin diphosphate => 2-(alpha-Hydroxyethyl)thiamine diphosphate. Pyruvate + Thiamin diphosphate <=> 2-(alpha-Hydroxyethyl)thiamine diphosphate + CO2 (R00014, EC 1.2.4.1). Catalysed by pyruvate dehydrogenase E1 component subunit alpha: CC_1726; pyruvate dehydrogenase E1 component subunit beta: CC_1727; pyruvate dehydrogenase E1 component: CC_1205.
(2) 2-(alpha-Hydroxyethyl)thiamine diphosphate + Enzyme N6-(lipoyl)lysine <=> [Dihydrolipoyllysine-residue acetyltransferase] S-acetyldihydrolipoyllysine + Thiamin diphosphate (R03270, EC 1.2.4.1). Catalysed by pyruvate dehydrogenase E1 component subunit alpha: CC_1726; pyruvate dehydrogenase E1 component subunit beta: CC_1727; pyruvate dehydrogenase E1 component: CC_1205.
(3) [Dihydrolipoyllysine-residue acetyltransferase] S-acetyldihydrolipoyllysine <=> Acetyl-CoA + Enzyme N6-(dihydrolipoyl)lysine. Acetyl-CoA + Enzyme N6-(dihydrolipoyl)lysine <=> CoA + [Dihydrolipoyllysine-residue acetyltransferase] S-acetyldihydrolipoyllysine (R02569, EC 2.3.1.12). Catalysed by pyruvate dehydrogenase E2 component (dihydrolipoyllysine-residue acetyltransferase): CC_1729.
* Alternative to steps 1-3: Pyruvate => Acetyl-CoA. Pyruvate + CoA + NAD+ <=> Acetyl-CoA + CO2 + NADH + H+ (R00209, EC 1.2.1.104). Catalysed by pyruvate dehydrogenase E1 component subunit alpha: CC_1726; pyruvate dehydrogenase E1 component subunit beta: CC_1727; pyruvate dehydrogenase E1 component: CC_1205; dihydrolipoyl dehydrogenase: CC_1731, CC_0342; pyruvate dehydrogenase E2 component (dihydrolipoyllysine-residue acetyltransferase): CC_1729.
(4) Enzyme N6-(dihydrolipoyl)lysine <=> Enzyme N6-(lipoyl)lysine. Enzyme N6-(dihydrolipoyl)lysine + NAD+ <=> Enzyme N6-(lipoyl)lysine + NADH + H+ (R07618, EC 1.8.1.4). Catalysed by dihydrolipoyl dehydrogenase: CC_1731, CC_0342.

CAM (Crassulacean acid metabolism), dark (module M00168, complete in this genome)
(1) Phosphoenolpyruvate + CO2 => Oxaloacetate. Orthophosphate + Oxaloacetate <=> H2O + Phosphoenolpyruvate + CO2 (R00345, EC 4.1.1.31). Catalysed by phosphoenolpyruvate carboxylase: CC_1493.
(2) Oxaloacetate <=> (S)-Malate. (S)-Malate + NAD+ <=> Oxaloacetate + NADH + H+ (R00342, EC 1.1.1.37). Catalysed by malate dehydrogenase: CC_3655.

CAM (Crassulacean acid metabolism), light (module M00169, complete in this genome)
(1) (S)-Malate <=> Pyruvate + CO2. (S)-Malate + NADP+ <=> Pyruvate + CO2 + NADPH + H+ (R00216, EC 1.1.1.40). Catalysed by malate dehydrogenase (oxaloacetate-decarboxylating)(NADP+): CC_3549, CC_2622.
(2) Pyruvate <=> Phosphoenolpyruvate. ATP + Pyruvate + Orthophosphate <=> AMP + Phosphoenolpyruvate + Diphosphate (R00206, EC 2.7.9.1). Catalysed by pyruvate, orthophosphate dikinase: CC_1471.

Further reactions
* Phosphoenolpyruvate => Pyruvate. ATP + Pyruvate <=> ADP + Phosphoenolpyruvate (R00200, EC 2.7.1.40). Catalysed by pyruvate kinase: CC_2051.
* Acetate <=> Acetyl adenylate. ATP + Acetate <=> Diphosphate + Acetyl adenylate (R00316, EC 6.2.1.1). Catalysed by acetyl-CoA synthetase: CC_3581.
* Acetyl adenylate <=> Acetyl-CoA. Acetyl adenylate + CoA <=> AMP + Acetyl-CoA (R00236, EC 6.2.1.1). Catalysed by acetyl-CoA synthetase: CC_3581.
* Acetyl-CoA => Acetoacetyl-CoA. 2 Acetyl-CoA <=> CoA + Acetoacetyl-CoA (R00238, EC 2.3.1.9). Catalysed by acetyl-CoA C-acetyltransferase: CC_0894, CC_3462, CC_0510, CC_0265, CC_1967, CC_0779, CC_3111, CC_0077, CC_1432.
* Acetyl-CoA => (S)-Malate. (S)-Malate + CoA <=> Acetyl-CoA + H2O + Glyoxylate (R00472, EC 2.3.3.9). Catalysed by malate synthase: CC_1765.
* Acetate <=> Acetyl-CoA. Succinyl-CoA + Acetate <=> Acetyl-CoA + Succinate (R10343, EC 2.8.3.18). Catalysed by succinyl-CoA:acetate CoA-transferase: CC_3724.
* Acetyl-CoA => Malonyl-CoA. ATP + Acetyl-CoA + HCO3- <=> ADP + Orthophosphate + Malonyl-CoA (R00742, EC 6.4.1.2). Catalysed by acetyl-CoA carboxylase, biotin carboxylase subunit: CC_1884; acetyl-CoA carboxylase carboxyl transferase subunit alpha: CC_2995; acetyl-CoA carboxylase carboxyl transferase subunit beta: CC_3542; acetyl-CoA carboxylase biotin carboxyl carrier protein: CC_1883.
* Acetyl-CoA => alpha-Isopropylmalate. alpha-Isopropylmalate + CoA <=> Acetyl-CoA + 3-Methyl-2-oxobutanoic acid + H2O (R01213, EC 2.3.3.13). Catalysed by 2-isopropylmalate synthase: CC_1541.
* Phosphoenolpyruvate => Pyruvate. Nucleoside triphosphate + Pyruvate <=> NDP + Phosphoenolpyruvate (R02320, EC 2.7.1.40). Catalysed by pyruvate kinase: CC_2051.
* (S)-Malate <=> Fumarate. (S)-Malate <=> Fumarate + H2O (R01082, EC 4.2.1.2). Catalysed by fumarate hydratase, class II: CC_2109.
* (S)-Lactate => Pyruvate. (S)-Lactate + 2 Ferricytochrome c <=> Pyruvate + 2 Ferrocytochrome c + 2 H+ (R00196, EC 1.1.2.3). Catalysed by L-lactate dehydrogenase (cytochrome): CC_1151.
* (S)-Lactate => Acetate. (S)-Lactate + Oxygen <=> Acetate + CO2 + H2O (R00319, EC 1.13.12.4). Catalysed by lactate 2-monooxygenase: CC_1396.
* Acetaldehyde <=> Acetate. Acetaldehyde + NAD+ + H2O <=> Acetate + NADH + H+ (R00710, EC 1.2.1.3). Catalysed by aldehyde dehydrogenase (NAD+): CC_0419.
* Acetaldehyde <=> Acetate. Acetaldehyde + NADP+ + H2O <=> Acetate + NADPH + H+ (R00711, EC 1.2.1.-). Catalysed by aldehyde dehydrogenase: CC_3580.
* Ethanol <=> Acetaldehyde. Ethanol + NAD+ <=> Acetaldehyde + NADH + H+ (R00754, EC 1.1.1.1). Catalysed by S-(hydroxymethyl)glutathione dehydrogenase / alcohol dehydrogenase: CC_2516, CC_3029.
* (R)-S-Lactoylglutathione => (R)-Lactate. (R)-S-Lactoylglutathione + H2O <=> Glutathione + (R)-Lactate (R01736, EC 3.1.2.6). Catalysed by hydroxyacylglutathione hydrolase: CC_0519, CC_1183.
* (R)-S-Lactoylglutathione <=> Methylglyoxal. (R)-S-Lactoylglutathione <=> Glutathione + Methylglyoxal (R02530, EC 4.4.1.5). Catalysed by lactoylglutathione lyase: CC_1315.

Modules complete in this genome
* CAM (Crassulacean acid metabolism), dark (M00168)
* Pyruvate oxidation, pyruvate => acetyl-CoA (M00307)
* CAM (Crassulacean acid metabolism), light (M00169)
